# Galactose metabolism - Clostridium beijerinckii ATCC 35702
KEGG pathway cbz00052
Organism: Clostridium beijerinckii ATCC 35702 (Prokaryotes > Bacteria > Clostridia > Clostridium)
Projected from a reference pathway through KEGG orthologs, so not all of it need apply to this organism.
Class: Metabolism > Carbohydrate metabolism

Galactose degradation, Leloir pathway, galactose => alpha-D-glucose-1P (module M00632, complete in this genome)
1. D-Galactose <=> alpha-D-Galactose (R10619, EC 5.1.3.3). Catalysed by aldose 1-epimerase: Cbs_3518, Cbs_4465.
2. alpha-D-Galactose => alpha-D-Galactose 1-phosphate. ATP + alpha-D-Galactose <=> ADP + alpha-D-Galactose 1-phosphate (R01092, EC 2.7.1.6). Catalysed by galactokinase: Cbs_4419.
3. alpha-D-Galactose 1-phosphate + UDP-glucose <=> UDP-alpha-D-galactose + D-Glucose 1-phosphate. UDP-glucose + alpha-D-Galactose 1-phosphate <=> D-Glucose 1-phosphate + UDP-alpha-D-galactose (R00955, EC 2.7.7.12). Catalysed by UDPglucose--hexose-1-phosphate uridylyltransferase: Cbs_4421.
4. UDP-alpha-D-galactose <=> UDP-glucose. UDP-glucose <=> UDP-alpha-D-galactose (R00291, EC 5.1.3.2). Catalysed by UDP-glucose 4-epimerase: Cbs_4420.

Further reactions
  D-Galactonate => 2-Dehydro-3-deoxy-D-galactonate. D-Galactonate <=> 2-Dehydro-3-deoxy-D-galactonate + H2O (R03033, EC 4.2.1.6). Catalysed by galactonate dehydratase: Cbs_4845.
  D-Tagatose 6-phosphate <=> D-Tagatose 1,6-bisphosphate. D-Tagatose 6-phosphate + ATP <=> D-Tagatose 1,6-bisphosphate + ADP (R03236, EC 2.7.1.11). Catalysed by 6-phosphofructokinase 1: Cbs_4852; ATP-dependent phosphofructokinase / diphosphate-dependent phosphofructokinase: Cbs_0584, Cbs_0998.
  D-Tagatose 6-phosphate <=> D-Tagatose 1,6-bisphosphate. CTP + D-Tagatose 6-phosphate <=> CDP + D-Tagatose 1,6-bisphosphate (R03237, EC 2.7.1.11). Catalysed by 6-phosphofructokinase 1: Cbs_4852.
  D-Tagatose 6-phosphate <=> D-Tagatose 1,6-bisphosphate. UTP + D-Tagatose 6-phosphate <=> UDP + D-Tagatose 1,6-bisphosphate (R03238, EC 2.7.1.11). Catalysed by 6-phosphofructokinase 1: Cbs_4852.
  D-Tagatose 6-phosphate <=> D-Tagatose 1,6-bisphosphate. ITP + D-Tagatose 6-phosphate <=> IDP + D-Tagatose 1,6-bisphosphate (R03239, EC 2.7.1.11). Catalysed by 6-phosphofructokinase 1: Cbs_4852.
  Galactitol => Galactitol 1-phosphate. Galactitol + Protein N(pi)-phospho-L-histidine <=> Galactitol 1-phosphate + Protein histidine (R05570, EC 2.7.1.200). Catalysed by galactitol PTS system EIIA component: Cbs_0220, Cbs_0541, Cbs_2498; galactitol PTS system EIIB component: Cbs_0221, Cbs_0542, Cbs_2499; galactitol PTS system EIIC component: Cbs_0222, Cbs_0543, Cbs_2500.
  D-Galactose <=> D-Tagatose (R13545, EC 5.3.1.4). Catalysed by L-arabinose isomerase: Cbs_4457.
  Lactose => alpha-D-Glucose + D-Galactose. Lactose + H2O <=> alpha-D-Glucose + D-Galactose (R01678, EC 3.2.1.23). Catalysed by beta-galactosidase: Cbs_1236.
  alpha-D-Glucose <=> alpha-D-Glucose 6-phosphate. ATP + alpha-D-Glucose <=> ADP + alpha-D-Glucose 6-phosphate (R01786, EC 2.7.1.2). Catalysed by glucokinase: Cbs_3517, Cbs_3810, Cbs_4567, Cbs_4895.
  Galactan => D-Galactose. Galactan + H2O <=> D-Galactose + Galactan (R01105, EC 3.2.1.23). Catalysed by beta-galactosidase: Cbs_1236; beta-galactosidase: Cbs_1232.
  alpha-D-Galactosyl-(1->3)-1D-myo-inositol <=> D-Galactose + myo-Inositol. alpha-D-Galactosyl-(1->3)-1D-myo-inositol + H2O <=> myo-Inositol + D-Galactose (R01194, EC 3.2.1.22). Catalysed by alpha-galactosidase: Cbs_4359; alpha-galactosidase: Cbs_4441, Cbs_4442.
  Raffinose => Sucrose. Raffinose + H2O <=> D-Galactose + Sucrose (R01103, EC 3.2.1.22). Catalysed by alpha-galactosidase: Cbs_4359; alpha-galactosidase: Cbs_4441, Cbs_4442.
  Sucrose => D-Glucose + D-Fructose. Sucrose + H2O <=> D-Fructose + D-Glucose (R00801, EC 3.2.1.10, 3.2.1.20, 3.2.1.26). Catalysed by oligo-1,6-glucosidase: Cbs_1444; alpha-glucosidase: Cbs_1443, Cbs_4653, Cbs_4655; beta-fructofuranosidase: Cbs_3773, Cbs_3877, Cbs_5010.
  Raffinose => Melibiose. Raffinose + H2O <=> Melibiose + D-Fructose (R02410, EC 3.2.1.26). Catalysed by beta-fructofuranosidase: Cbs_3773, Cbs_3877, Cbs_5010.
  Melibiose => D-Galactose + D-Glucose. Melibiose + H2O <=> D-Galactose + D-Glucose (R01101, EC 3.2.1.22). Catalysed by alpha-galactosidase: Cbs_4359; alpha-galactosidase: Cbs_4441, Cbs_4442.
  Stachyose => D-Galactose + Raffinose. Stachyose + H2O <=> Raffinose + D-Galactose (R03634, EC 3.2.1.22). Catalysed by alpha-galactosidase: Cbs_4359; alpha-galactosidase: Cbs_4441, Cbs_4442.
  Stachyose => D-Gal alpha 1->6D-Gal alpha 1->6D-Glucose. Stachyose + H2O <=> D-Gal alpha 1->6D-Gal alpha 1->6D-Glucose + D-Fructose (R03635, EC 3.2.1.26). Catalysed by beta-fructofuranosidase: Cbs_3773, Cbs_3877, Cbs_5010.
  D-Gal alpha 1->6D-Gal alpha 1->6D-Glucose => Melibiose + D-Galactose. D-Gal alpha 1->6D-Gal alpha 1->6D-Glucose + H2O <=> D-Galactose + Melibiose (R05549, EC 3.2.1.22). Catalysed by alpha-galactosidase: Cbs_4359; alpha-galactosidase: Cbs_4441, Cbs_4442.
  D-Glucose 1-phosphate <=> UDP-glucose. UTP + D-Glucose 1-phosphate <=> Diphosphate + UDP-glucose (R00289, EC 2.7.7.9). Catalysed by UTP--glucose-1-phosphate uridylyltransferase: Cbs_1727, Cbs_4618.
  D-Glucose 1-phosphate <=> alpha-D-Glucose 6-phosphate (R00959, EC 5.4.2.2). Catalysed by phosphoglucomutase: Cbs_0983.
  3-beta-D-Galactosyl-sn-glycerol <=> Glycerol + D-Galactose. 3-beta-D-Galactosyl-sn-glycerol + H2O <=> D-Galactose + Glycerol (R01104, EC 3.2.1.22). Catalysed by alpha-galactosidase: Cbs_4359; alpha-galactosidase: Cbs_4441, Cbs_4442.
  Epimelibiose <=> D-Mannose + D-Galactose. Epimelibiose + H2O <=> D-Mannose + D-Galactose (R01329, EC 3.2.1.22). Catalysed by alpha-galactosidase: Cbs_4359; alpha-galactosidase: Cbs_4441, Cbs_4442.
  Melibiitol <=> D-Sorbitol + D-Galactose. Melibiitol + H2O <=> D-Sorbitol + D-Galactose (R02926, EC 3.2.1.22). Catalysed by alpha-galactosidase: Cbs_4359; alpha-galactosidase: Cbs_4441, Cbs_4442.
  N-Acetyl-D-galactosamine => N-Acetyl-D-galactosamine 6-phosphate. N-Acetyl-D-galactosamine + Protein N(pi)-phospho-L-histidine <=> N-Acetyl-D-galactosamine 6-phosphate + Protein histidine (R08366, EC 2.7.1.-). Catalysed by N-acetylgalactosamine PTS system EIIA component: Cbs_2905.
  D-Galactosamine 6-phosphate => D-Tagatose 6-phosphate. D-Galactosamine 6-phosphate + H2O <=> D-Tagatose 6-phosphate + Ammonia (R08365, EC 3.5.99.-). Catalysed by D-galactosamine 6-phosphate deaminase/isomerase: Cbs_2904.
  D-Galactosamine => D-Galactosamine 6-phosphate. D-Galactosamine + Protein N(pi)-phospho-L-histidine <=> D-Galactosamine 6-phosphate + Protein histidine (R08367, EC 2.7.1.-). Catalysed by N-acetylgalactosamine PTS system EIIA component: Cbs_2905; galactosamine PTS system EIIB component: Cbs_2908; galactosamine PTS system EIIC component: Cbs_2907; galactosamine PTS system EIID component: Cbs_2906.

Modules complete in this genome
  Galactose degradation, Leloir pathway, galactose => alpha-D-glucose-1P (M00632)
  UDP-Gal biosynthesis, Gal => UDP-Gal (M00554)
